Drug metabolism in Escherichia coli SWW33
Subsystem of AGORA2 Escherichia coli SWW33, a genome-scale metabolic model of Escherichia coli SWW33, version 2.01. It holds 182 reactions and 4 genes.

1. 1-hydroxy S-ibuprofen beta-glucuronidase (1HIBUP_S_GLCAASE)
   1-hydroxy S-ibuprofen-glucuronide + H2O → 1-hydroxy S-ibuprofen + D-glucuronate + H+  (cytosol)
   Genes: 1235805.3.1269_56.peg

2. 1-OH-midazolam-glucuronide beta-glucuronidase (1HMDGLUC_GLCAASE)
   1-OH-midazolam-glucuronide + H2O → 1-OH-midazolam + D-glucuronate  (cytosol)
   Genes: 1235805.3.1269_56.peg

3. 2-hydroxy-atorvastatin-acyl-glucuronide beta-glucuronidase (2HATVACIDGLUC_GLCAASE)
   2-hydroxy-atorvastatin-acyl-glucuronide + H2O → 2-hydroxy-atorvastatin-acid / ortho-hydroxy-atorvastatin acid + D-glucuronate + H+  (cytosol)
   Genes: 1235805.3.1269_56.peg

4. 2-hydroxy-atorvastatin-lactone-glucuronide beta-glucuronidase (2HATVLACGLUC_GLCAASE)
   2-hydroxy-atorvastatin-lactone-glucuronide + H2O → 2-hydroxy-atorvastatin-lactone / ortho-hydroxy-atorvastatin lactone + D-glucuronate  (cytosol)
   Genes: 1235805.3.1269_56.peg

5. 2-hydroxy-S-ibuprofen beta-glucuronidase (2HIBUP_S_GLCAASE)
   2-hydroxy S-ibuprofen-glucuronide + H2O → 2-hydroxy-S-ibuprofen + D-glucuronate + H+  (cytosol)
   Genes: 1235805.3.1269_56.peg

6. 2-Hydroxy Carbamazepine Glucuronide beta-glucuronidase (2OH_CBZ_GLC_GLCAASE)
   2-Hydroxy Carbamazepine Glucuronide + H2O → 2-Hydroxycarbamazepine + D-glucuronate  (cytosol)
   Genes: 1235805.3.1269_56.peg

7. 2-Hydroxymetronidazole Glucuronide beta-glucuronidase (2OH_MTZ_GLC_GLCAASE)
   2-Hydroxymetronidazole Glucuronide + H2O → 2-Hydroxymetronidazole + D-glucuronate  (cytosol)
   Genes: 1235805.3.1269_56.peg

8. 3-hydroxy S-ibuprofen beta-glucuronidase (3HIBUP_S_GLCAASE)
   3-hydroxy S-ibuprofen-glucuronide + H2O → 3-hydroxy S-ibuprofen + D-glucuronate + H+  (cytosol)
   Genes: 1235805.3.1269_56.peg

9. 3-Hydroxy Carbamazepine Glucuronide beta-glucuronidase (3OH_CBZ_GLC_GLCAASE)
   3-Hydroxy Carbamazepine Glucuronide + H2O → 3-Hydroxycarbamazepine + D-glucuronate  (cytosol)
   Genes: 1235805.3.1269_56.peg

10. 3-Hydroxydesloratadine Glucuronide beta-glucuronidase (3OH_DLOR_GLC_GLCAASE)
   3-Hydroxydesloratadine Glucuronide + H2O → 3-Hydroxydesloratadine + D-glucuronate  (cytosol)
   Genes: 1235805.3.1269_56.peg

11. 3-Hydroxy N-Desethylamiodarone Glucuronide (3-Hydroxy_MDEA_Glc) (M15) beta-glucuronidase (3OH_MDEA_GLC_GLCAASE)
   3-Hydroxy N-Desethylamiodarone Glucuronide (3-Hydroxy_MDEA_Glc) (M15) + H2O → 3-Hydroxy N-Desethylamiodarone (3-Hydroxy_MDEA) (M8) + D-glucuronate  (cytosol)
   Genes: 1235805.3.1269_56.peg

12. 3-Hydroxymorphinan O-Glucuronide beta-glucuronidase (3OH_MXN_GLC_GLCAASE)
   3-Hydroxymorphinan O-Glucuronide + H2O → 3-Hydroxymorphinan + D-glucuronate  (cytosol)
   Genes: 1235805.3.1269_56.peg

13. 4-Dehydroxytempol 1-O-Glucuronide beta-glucuronidase (4DH_TPNO_1GLC_GLCAASE)
   4-Dehydroxytempol 1-O-Glucuronide + H2O → 4-Dehydroxytempol + D-glucuronate + H+  (cytosol)
   Genes: 1235805.3.1269_56.peg

14. 4-OH-midazolam-glucuronide beta-glucuronidase (4HMDGLUC_GLCAASE)
   4-OH-midazolam-glucuronide + H2O → 4-OH-midazolam + D-glucuronate  (cytosol)
   Genes: 1235805.3.1269_56.peg

15. 4-Hydroxydiclofenac Glucuronide beta-glucuronidase (4OH_DCF_GLC_GLCAASE)
   4-Hydroxydiclofenac Glucuronide + H2O → 4-Hydroxydiclofenac + D-glucuronate + H+  (cytosol)
   Genes: 1235805.3.1269_56.peg

16. 4-Hydroxybenzyl Ketoprofen Glucuronide beta-glucuronidase (4OH_KP_GLC_GLCAASE)
   4-Hydroxybenzyl Ketoprofen Glucuronide + H2O → 4-Hydroxybenzyl Ketoprofen + D-glucuronate + H+  (cytosol)
   Genes: 1235805.3.1269_56.peg

17. 4-Hydroxy Levamisole Glucuronide beta-glucuronidase (4OH_LEVOLE_GLC_GLCAASE)
   4-Hydroxy Levamisole Glucuronide + H2O → 4-Hydroxy Levamisole (M1) + D-glucuronate  (cytosol)
   Genes: 1235805.3.1269_56.peg

18. 4-Hydroxymethamphetamine Glucuronide beta-glucuronidase (4OH_METH_GLC_GLCAASE)
   4-Hydroxymethamphetamine Glucuronide + H2O → 4-Hydroxymethamphetamine + D-glucuronate + H+  (cytosol)
   Genes: 1235805.3.1269_56.peg

19. 4-Hydroxypropranolol Glucuronide beta-glucuronidase (4OH_PROPL_GLC_GLCAASE)
   4-Hydroxypropranolol Glucuronide + H2O → 4-Hydroxypropanolol + D-glucuronate  (cytosol)
   Genes: 1235805.3.1269_56.peg

20. 4-Hydroxy Triazolam Glucuronide beta-glucuronidase (4OH_TRZ_GLC_GLCAASE)
   4-Hydroxy Triazolam Glucuronide + H2O → 4-Hydroxytriazolam + D-glucuronate  (cytosol)
   Genes: 1235805.3.1269_56.peg

21. 4-Hydroxyvoriconazole Glucuronide beta-glucuronidase (4OH_VCZ_GLC_GLCAASE)
   4-Hydroxyvoriconazole Glucuronide + H2O → 4-Hydroxyvoriconazole + D-glucuronate + H+  (cytosol)
   Genes: 1235805.3.1269_56.peg

22. Dihydrouracil Dehydrogenase (NADP) (5,6-dihydro-fluorouracil) (56DFURADH)
   5,6-Dihydro-5-fluorouracil + NADP+ ⇌ 5-Fluorouracil + H+ + NADPH  (cytosol)
   Genes: 1235805.3.1904_36.peg

23. 5-hydroxy-fluvastatin-glucuronide beta-glucuronidase (5OHFVSGLU_GLCAASE)
   5-hydroxy-fluvastatin-glucuronide + H2O → 5-hydroxy-fluvastatin + D-glucuronate  (cytosol)
   Genes: 1235805.3.1269_56.peg

24. 5-Hydroxy-Sulfapyridine-O-Glucuronide beta-glucuronidase (5OH_SULFP_GLC_GLCAASE)
   5-Hydroxy-Sulfapyridine-O-Glucuronide + H2O → 5-Hydroxy-Sulfapyridine + D-glucuronate + H+  (cytosol)
   Genes: 1235805.3.1269_56.peg

25. 6-beta-OH-gliclazide-glucuronide beta-glucuronidase (6BHGLZGLC_GLCAASE)
   6-beta-OH-gliclazide-glucuronide + H2O → 6-beta-OH-gliclazide + D-glucuronate  (cytosol)
   Genes: 1235805.3.1269_56.peg

26. 6-hydroxy-fluvastatin-glucuronide beta-glucuronidase (6OHFVSGLU_GLCAASE)
   6-hydroxy-fluvastatin-glucuronide + H2O → 6-hydroxy-fluvastatin + D-glucuronate  (cytosol)
   Genes: 1235805.3.1269_56.peg

27. 7-beta-OH-gliclazide beta-glucuronidase (7BHGLZ_GLCAASE)
   7-beta-OH-gliclazide-glucuronide + H2O → 7-beta-OH-gliclazide + D-glucuronate  (cytosol)
   Genes: 1235805.3.1269_56.peg

28. 7-hydroxy-Efavirenz Glucuronide beta-glucuronidase (7OH_EFV_GLC_GLCAASE)
   7-hydroxy-Efavirenz Glucuronide + H2O → 7-hydroxy-Efavirenz + D-glucuronate + H+  (cytosol)
   Genes: 1235805.3.1269_56.peg

29. 8 14-Dihydroxyefavirenz Glucuronide beta-glucuronidase (814DIOH_EFV_GLC_GLCAASE)
   8,14-Dihydroxyefavirenz Glucuronide + H2O → 8,14-Dihydroxyefavirenz + D-glucuronate + H+  (cytosol)
   Genes: 1235805.3.1269_56.peg

30. 8-hydroxy-Efavirenz Glucuronide beta-glucuronidase (8OH_EFV_GLC_GLCAASE)
   8-hydroxy-Efavirenz Glucuronide + H2O → 8-hydroxy-Efavirenz + D-glucuronate + H+  (cytosol)
   Genes: 1235805.3.1269_56.peg

31. 5-aminosalicylic acid acetylation (AC5ASAc)
   5-Aminosalicylic Acid (Mesalamine) + Acetyl-CoA → N-Acetyl-5-Aminosalicylic Acid + CoA  (cytosol)
   Genes: 1235805.3.1152_48.peg

32. Acetaminophen glucuronide beta-glucuronidase (ACMPGLU_GLCAASE)
   Acetaminophen glucuronide + H2O → acetaminophen/ paracetamol + D-glucuronate  (cytosol)
   Genes: 1235805.3.1269_56.peg

33. Acetaminophen Glucuronide beta-glucuronidase (ACMP_GLC_GLCAASE)
   Acetaminophen Glucuronide + H2O → acetaminophen/ paracetamol + D-glucuronate  (cytosol)
   Genes: 1235805.3.1269_56.peg

34. Acetyl 4-Aminobenzoylglycine Glucuronide beta-glucuronidase (AC_AMN_B_GLY_GLC_GLCAASE)
   Acetyl 4-Aminobenzoylglycine Glucuronide + H2O → Acetyl 4-Aminobenzoylglycine + D-glucuronate  (cytosol)
   Genes: 1235805.3.1269_56.peg

35. Glycerone Phosphate Phosphohydrolase (Fostamatinib), periplasmatic (ALKP_R788epp)
   O2 [periplasm] + R788 (Fostamatinib) [periplasm] → CO2 [periplasm] + H+ [cytosol] + phosphate [cytosol] + R406 [periplasm]

36. 4-Hydroxyalprazolam Glucuronide beta-glucuronidase (ALPZ_4OH_GLC_GLCAASE)
   4-Hydroxyalprazolam Glucuronide + H2O → 4-Hydroxyalprazolam + D-glucuronate  (cytosol)
   Genes: 1235805.3.1269_56.peg

37. Alpha-Hydroxyalprazolam Glucuronide beta-glucuronidase (ALPZ_AOH_GLC_GLCAASE)
   Alpha-Hydroxyalprazolam Glucuronide + H2O → Alpha-Hydroxyalprazolam + D-glucuronate  (cytosol)
   Genes: 1235805.3.1269_56.peg

38. Desmethylalfentanil Glucuronide (AM14 Glucuronide) beta-glucuronidase (AM14_GLC_GLCAASE)
   Desmethylalfentanil Glucuronide (AM14 Glucuronide) + H2O → Desmethylalfentanil (AM14) + D-glucuronate + H+  (cytosol)
   Genes: 1235805.3.1269_56.peg

39. AM1c-glucuronide (cyclosporine) beta-glucuronidase (AM1CGLC_GLCAASE)
   AM1c-glucuronide (cyclosporine) + H2O → AM1c (cyclosporine) + D-glucuronate  (cytosol)
   Genes: 1235805.3.1269_56.peg

40. N-(4-Hydroxyphenyl)Propanamide Glucuronide (AM5 Glucuronide) beta-glucuronidase (AM5_GLC_GLCAASE)
   N-(4-Hydroxyphenyl)Propanamide Glucuronide (AM5 Glucuronide) + H2O → N-(4-Hydroxyphenyl)Propanamide (AM5) + D-glucuronate + H+  (cytosol)
   Genes: 1235805.3.1269_56.peg

41. Desmethylnoralfentanil Glucuronide (AM6 Glucuronide) beta-glucuronidase (AM6_GLC_GLCAASE)
   Desmethylnoralfentanil Glucuronide (AM6 Glucuronide) + H2O → Desmethylnoralfentanil (AM6) + D-glucuronate + H+  (cytosol)
   Genes: 1235805.3.1269_56.peg

42. Carboxylamiodarone Glucuronide (M19) beta-glucuronidase (AMIO_C_GLC_GLCAASE)
   Carboxylamiodarone Glucuronide (M19) + H2O → Carboxylamiodarone (M12) + D-glucuronate + H+  (cytosol)
   Genes: 1235805.3.1269_56.peg

43. Amiodarone Glucuronide (M16) beta-glucuronidase (AMIO_GLC_GLCAASE)
   Amiodarone Glucuronide (M16) + H2O → Amiodarone + D-glucuronate + H+  (cytosol)
   Genes: 1235805.3.1269_56.peg

44. Amantadine M6 Glucuronide beta-glucuronidase (AMNTD_M6_GLC_GLCAASE)
   Amantadine M6 Glucuronide + H2O → Oxidation Product Of M3 M6 + D-glucuronate  (cytosol)
   Genes: 1235805.3.1269_56.peg

45. 4-Aminobenzoylglycine Glucuronide beta-glucuronidase (AMN_B_GLY_GLC_GLCAASE)
   4-Aminobenzoylglycine Glucuronide + H2O → 4-Aminobenzoylglycine + D-glucuronate  (cytosol)
   Genes: 1235805.3.1269_56.peg

46. atorvastatin-acyl-glucuronide / G2 beta-glucuronidase (ATVACYLGLUC_GLCAASE)
   atorvastatin-acyl-glucuronide / G2 → atorvastatin-lactone + D-glucuronate  (cytosol)
   Genes: 1235805.3.1269_56.peg

47. atorvastatin-ether-glucuronide -G1 beta-glucuronidase (ATVETHGLUC_GLCAASE)
   atorvastatin-ether-glucuronide -G1 + 2 H2O → atorvastatin-acid + 2 D-glucuronate  (cytosol)
   Genes: 1235805.3.1269_56.peg

48. atorvastatin-lactone-ether-glucuronide / G3 beta-glucuronidase (ATVLACGLUC_GLCAASE)
   atorvastatin-lactone-ether-glucuronide / G3 + H2O → atorvastatin-lactone + D-glucuronate  (cytosol)
   Genes: 1235805.3.1269_56.peg

49. Bis-(P-Hydroxy-Phenyl)-Pyridyl-2-Methane Glucuronide beta-glucuronidase (BHPM_GLC_GLCAASE)
   Bis-(P-Hydroxy-Phenyl)-Pyridyl-2-Methane Glucuronide + H2O → (Bis-(P-Hydroxyphenyl)-Pyridyl-2-Methane + D-glucuronate + H+  (cytosol)
   Genes: 1235805.3.1269_56.peg

50. BILR M10 beta-glucuronidase (BILR_M10_GLCAASE)
   BILR M10 + H2O → BILR 355 + D-glucuronate + H+  (cytosol)
   Genes: 1235805.3.1269_56.peg

51. BILR M12 beta-glucuronidase (BILR_M12_GLCAASE)
   BILR M12 + H2O → BILR M7 + D-glucuronate + H+  (cytosol)
   Genes: 1235805.3.1269_56.peg

52. BILR M15 beta-glucuronidase (BILR_M15_GLCAASE)
   BILR M15 + H2O → BILR M14 + D-glucuronate + H+  (cytosol)
   Genes: 1235805.3.1269_56.peg

53. BILR M16 beta-glucuronidase (BILR_M16_GLCAASE)
   BILR M16 + H2O → BILR 355 + D-glucuronate + H+  (cytosol)
   Genes: 1235805.3.1269_56.peg

54. Bosentan Glucuronide beta-glucuronidase (BSN_GLC_GLCAASE)
   Bosentan Glucuronide + H2O → Bosentan + D-glucuronate + H+  (cytosol)
   Genes: 1235805.3.1269_56.peg

55. Benzoic Acid Glucuronide beta-glucuronidase (BZ_GLC_GLCAASE)
   Benzoic Acid Glucuronide + H2O → benzoate + D-glucuronate + H+  (cytosol)
   Genes: 1235805.3.1269_56.peg

56. S-carboxy ibuprofen beta-glucuronidase (CARIBUP_S_GLCAASE)
   S-carboxy ibuprofen glucuronide + H2O → S-carboxy ibuprofen + D-glucuronate + H+  (cytosol)
   Genes: 1235805.3.1269_56.peg

57. Carbamazepine Glucuronide beta-glucuronidase (CBZ_GLC_GLCAASE)
   Carbamazepine Glucuronide + H2O → Carbamazepine + D-glucuronate  (cytosol)
   Genes: 1235805.3.1269_56.peg

58. Cytochrome Cbb3 oxidase (Ubiquinol), periplasmatic (CCOuqpp)
   4 H+ [cytosol] + 0.5 O2 [cytosol] + Ubiquinol-8 [cytosol] → H2O [cytosol] + 4 H+ [periplasm] + Ubiquinone-8 [cytosol]

59. CD6168 Glucuronide beta-glucuronidase (CD6168_GLC_GLCAASE)
   CD6168 Glucuronide + H2O → CD6168 + D-glucuronate + 2 H+  (cytosol)
   Genes: 1235805.3.1269_56.peg

60. Chloramphenicol 3-Glucuronide beta-glucuronidase (CHLPHNCL_GLC_GLCAASE)
   Chloramphenicol 3-Glucuronide + H2O → Chloramphenicol + D-glucuronate  (cytosol)
   Genes: 1235805.3.1269_56.peg

61. Carboxycelecoxib Glucuronide beta-glucuronidase (CLCXB_C_GLC_GLCAASE)
   Carboxycelecoxib Glucuronide + H2O → Carboxycelecoxib + D-glucuronate + H+  (cytosol)
   Genes: 1235805.3.1269_56.peg

62. Celecoxib Glucuronide beta-glucuronidase (CLCXB_GLC_GLCAASE)
   Celecoxib Glucuronide + H2O → Celecoxib + D-glucuronate  (cytosol)
   Genes: 1235805.3.1269_56.peg

63. Clopidogrel Acyl-Beta-D-Glucuronide beta-glucuronidase (CLOBI_GLC_GLCAASE)
   Clopidogrel Acyl-Beta-D-Glucuronide + H2O → Clopidogrel Carboxylic Acid + D-glucuronate  (cytosol)
   Genes: 1235805.3.1269_56.peg

64. cerivastatin-M1-glucuronide beta-glucuronidase (CVM1GLUC_GLCAASE)
   cerivastatin-M1-glucuronide + H2O → cerivastatin-M1 + D-glucuronate  (cytosol)
   Genes: 1235805.3.1269_56.peg

65. cerivastatin-M23-glucuronide beta-glucuronidase (CVM23GLUC_GLCAASE)
   cerivastatin-M23-glucuronide + H2O → cerivastatin-M23 + D-glucuronate  (cytosol)
   Genes: 1235805.3.1269_56.peg

66. Deaminated Amiodarone Glucuronide (M14) beta-glucuronidase (DAA_GLC_GLCAASE)
   Deaminated Amiodarone Glucuronide (M14) + H2O → Deaminated Amiodarone (M5) + D-glucuronate  (cytosol)
   Genes: 1235805.3.1269_56.peg

67. Diclofenac Acyl Glucuronide beta-glucuronidase (DCF_GLC_GLCAASE)
   Diclofenac Acyl Glucuronide + H2O → Diclofenac + D-glucuronate + H+  (cytosol)
   Genes: 1235805.3.1269_56.peg

68. Di-N-Desethylamiodarone Glucuronide Conjugate (DDEA_Glc) beta-glucuronidase (DDEA_GLC_GLCAASE)
   Di-N-Desethylamiodarone Glucuronide Conjugate (DDEA_Glc) + H2O → Di-N-Desethylamiodarone (DDEA) + D-glucuronate  (cytosol)
   Genes: 1235805.3.1269_56.peg

69. Desmethylastemozole Glucuronide beta-glucuronidase (DES_ASTZL_GLC_GLCAASE)
   Desmethylastemozole Glucuronide + H2O → Desmethylastemizole + D-glucuronate  (cytosol)
   Genes: 1235805.3.1269_56.peg

70. Digoxin 16-Glucuronide beta-glucuronidase (DIGOXIN_GLC_GLCAASE)
   Digoxin 16-Glucuronide + H2O → Digoxin + D-glucuronate + H+  (cytosol)
   Genes: 1235805.3.1269_56.peg

71. Deleobuvir Glucuronide beta-glucuronidase (DLB_GLC_GLCAASE)
   Deleobuvir Glucuronide + H2O → Deleobuvir + D-glucuronate + 2 H+  (cytosol)
   Genes: 1235805.3.1269_56.peg

72. Donepezil Metabolite M11 beta-glucuronidase (DNPZ_M11_GLCAASE)
   Donepezil Metabolite M11 + H2O → 6-O-Desmethyldonepezil + D-glucuronate  (cytosol)
   Genes: 1235805.3.1269_56.peg

73. Donepezil Metabolite M12 beta-glucuronidase (DNPZ_M12_GLCAASE)
   Donepezil Metabolite M12 + H2O → 5-O-Desmethyl Donepezil + D-glucuronate  (cytosol)
   Genes: 1235805.3.1269_56.peg

74. Donepezil Metabolite M13 beta-glucuronidase (DNPZ_M13_GLCAASE)
   Donepezil Metabolite M13 + H2O → Donepezil Metabolite M9 + D-glucuronate  (cytosol)
   Genes: 1235805.3.1269_56.peg

75. Donepezil Metabolite M14 beta-glucuronidase (DNPZ_M14_GLCAASE)
   Donepezil Metabolite M14 + H2O → Donepezil Metabolite M9 + D-glucuronate  (cytosol)
   Genes: 1235805.3.1269_56.peg

76. Etravarine Dihydroxylated Glucuronide beta-glucuronidase (DOH_ETR_GLC_GLCAASE)
   Etravarine Dihydroxylated Glucuronide + H2O → Etravarine Dihydroxylated (M4, M5, M6) + D-glucuronate + H+  (cytosol)
   Genes: 1235805.3.1269_56.peg

77. Dihydroxyvoriconazole Glucuronide beta-glucuronidase (DOH_VCZ_GLC_GLCAASE)
   Dihydroxyvoriconazole Glucuronide + H2O → Dihydroxyvoriconazole + D-glucuronate + H+  (cytosol)
   Genes: 1235805.3.1269_56.peg

78. Dextrorphan O-Glucuronide beta-glucuronidase (DXO_GLC_GLCAASE)
   Dextrorphan O-Glucuronide + H2O → Dextrorphan + D-glucuronate + H+  (cytosol)
   Genes: 1235805.3.1269_56.peg

79. Efavirenz Glucuronide beta-glucuronidase (EFV_GLC_GLCAASE)
   Efavirenz Glucuronide + H2O → Efavirenz + D-glucuronate + H+  (cytosol)
   Genes: 1235805.3.1269_56.peg

80. Eltrombopag Glucuronide (M2) beta-glucuronidase (ELTR_GLC_GLCAASE)
   Eltrombopag Glucuronide (M2) + H2O → Eltrombopag + D-glucuronate + H+  (cytosol)
   Genes: 1235805.3.1269_56.peg

81. Eltrombopag M4 (Glucuronide Conjugate) beta-glucuronidase (ELTR_M4_GLCAASE)
   Eltrombopag M4 (Glucuronide Conjugate) + H2O → D-glucuronate + H+ + Sb_Y (Intermediate Of M4)  (cytosol)
   Genes: 1235805.3.1269_56.peg

82. Estradiol-17-glucuronide beta-glucuronidase (ESTRADIOLGLC_GLCAASE)
   17beta-estradiol 3-glucosiduronic acid + H2O → Estradiol c + D-glucuronate + H+  (cytosol)
   Genes: 1235805.3.1269_56.peg

83. Estriol-16-glucuronide beta-glucuronidase (ESTRIOLGLC_GLCAASE)
   16-Glucuronide-estriol + H2O → Estriol c + D-glucuronate + H+  (cytosol)
   Genes: 1235805.3.1269_56.peg

84. Estrone-3-glucuronide beta-glucuronidase (ESTRONEGLC_GLCAASE)
   estrone 3-glucosiduronic acid + H2O → Estrone cytosol + D-glucuronate + H+  (cytosol)
   Genes: 1235805.3.1269_56.peg

85. Ezetimibe Glucuronide beta-glucuronidase (EZTMB_GLC_GLCAASE)
   Ezetimibe Glucuronide + H2O → Ezetimibe + D-glucuronate  (cytosol)
   Genes: 1235805.3.1269_56.peg

86. Cytosine Deaminase (5-Fluorocytosine) (FCSND)
   5-Fluorocytosine + H2O + H+ → 5-Fluorouracil + Ammonium  (cytosol)
   Genes: 1235805.3.153.peg

87. Cytosine Deaminase (5-Fluorocytosine), periplasmatic (FCSNDepp)
   5-Fluorocytosine + H2O + H+ → 5-Fluorouracil + Ammonium  (periplasm)

88. fluvstatin-glucuronide beta-glucuronidase (FVSGLUC_GLCAASE)
   fluvstatin-glucuronide + H2O → fluvastatin + D-glucuronate  (cytosol)
   Genes: 1235805.3.1269_56.peg

89. des-isopropyl-dihydro-fluvastatin-tetranor-glucuronide beta-glucuronidase (FVSTETGLU_GLCAASE)
   des-isopropyl-dihydro-fluvastatin-tetranor-glucuronide + H2O → des-isopropyl-dihydro-fluvastatin-tetranor + D-glucuronate  (cytosol)
   Genes: 1235805.3.1269_56.peg

90. Galantamine Glucuronide beta-glucuronidase (GLTMN_GLC_GLCAASE)
   Galantamine Glucuronide + H2O → D-glucuronate + Galantamine  (cytosol)
   Genes: 1235805.3.1269_56.peg

91. Gemfibrozil 1-O-Beta-Glucuronide beta-glucuronidase (GMFL_GLC_GLCAASE)
   Gemfibrozil 1-O-Beta-Glucuronide + H2O → D-glucuronate + Gemfibrozil + H+  (cytosol)
   Genes: 1235805.3.1269_56.peg

92. M3 Glucuronide beta-glucuronidase (GMFL_MIII_GLC_GLCAASE)
   M3 Glucuronide + H2O → D-glucuronate + Gemfibrozil M3 (Benzoic Acid Metabolite) + H+  (cytosol)
   Genes: 1235805.3.1269_56.peg

93. M2 Glucuronide beta-glucuronidase (GMFL_MII_GLC_GLCAASE)
   M2 Glucuronide + H2O → D-glucuronate + Gemfibrozil M2 (Benzyl Alcohol Metabolite) + H+  (cytosol)
   Genes: 1235805.3.1269_56.peg

94. M1 Glucuronide beta-glucuronidase (GMFL_MI_GLC_GLCAASE)
   M1 Glucuronide + H2O → D-glucuronate + Gemfibrozil M1 (4-Ring Hydroxylated Metabolite) + H+  (cytosol)
   Genes: 1235805.3.1269_56.peg

95. glucuronide-thiomethyl-acetaminophen conjugate beta-glucuronidase (GTACMP_GLCAASE)
   glucuronide-thiomethyl-acetaminophen conjugate + H2O → D-glucuronate + thiomethyl-conjugate-acetaminophen  (cytosol)
   Genes: 1235805.3.1269_56.peg

96. H+/K+ Gastric/Non-Gastric P-ATPase And ABC ATPase, periplasmatic (HKtpp), EC 3.6.3.10, 3.6.3.12
   ATP [cytosol] + H2O [cytosol] + potassium [periplasm] → ADP [cytosol] + H+ [periplasm] + potassium [cytosol] + phosphate [cytosol]

97. Hesperetin 3 7-Diglucuronide beta-glucuronidase (HST_37_DIGLC_GLCAASE)
   H2O + Hesperetin 3,7-Diglucuronide → D-glucuronate + Hesperetin 7-O-Glucuronide (Aglycone Of Hesperidin)  (cytosol)
   Genes: 1235805.3.1269_56.peg

98. Hesperetin 7-O-Glucuronide (Aglycone Of Hesperidin) beta-glucuronidase (HST_7_GLC_GLCAASE)
   H2O + Hesperetin 7-O-Glucuronide (Aglycone Of Hesperidin) → D-glucuronate + Hesperetin  (cytosol)
   Genes: 1235805.3.1269_56.peg

99. Hesperetin 3 7-Diglucuronide beta-glucuronidase (HST_37_DIGLC_GLCAASE2)
   H2O + Hesperetin 3,7-Diglucuronide → D-glucuronate + Hesperetin 3-O-Glucuronide (Aglycone Of Hesperidin)  (cytosol)
   Genes: 1235805.3.1269_56.peg

100. Hesperetin 3-O-Glucuronide (Aglycone Of Hesperidin) beta-glucuronidase (HST_3_GLC_GLCAASE)
   H2O + Hesperetin 3-O-Glucuronide (Aglycone Of Hesperidin) → D-glucuronate + Hesperetin  (cytosol)
   Genes: 1235805.3.1269_56.peg

101. Hesperetin 3-O-Glucuronide 7-Sulfate beta-glucuronidase (HST_3GLC_7S_GLCAASE)
   H2O + Hesperetin 3-O-Glucuronide 7-Sulfate → D-glucuronate + H+ + Hesperetin 7-O-Sulfate  (cytosol)
   Genes: 1235805.3.1269_56.peg

102. Hesperetin 7-O-Glucuronide 3-Sulfate beta-glucuronidase (HST_7GLC_3S_GLCAASE)
   H2O + Hesperetin 7-O-Glucuronide 3-Sulfate → D-glucuronate + H+ + Hesperetin 3-O-Sulfate  (cytosol)
   Genes: 1235805.3.1269_56.peg

103. ibuprofen acyl glucuronide beta-glucuronidase (IBUPGLUC_GLCAASE)
   H2O + ibuprofen acyl glucuronide → D-glucuronate + H+ + ibuprofen-S  (cytosol)
   Genes: 1235805.3.1269_56.peg

104. Indomethacin Glucuronide beta-glucuronidase (IMN_GLC_GLCAASE)
   H2O + Indomethacin Glucuronide → D-glucuronate + H+ + Indomethacin  (cytosol)
   Genes: 1235805.3.1269_56.peg

105. Indanyl Glucuronide M1 beta-glucuronidase (INV_M1_GLCAASE)
   H2O + Indanyl Glucuronide M1 → D-glucuronate + H+ + Indinavir  (cytosol)
   Genes: 1235805.3.1269_56.peg

106. 5-aminosalicylic acid acetylation (ISNZDAc)
   Acetyl-CoA + Isoniazid ⇌ N-Acetylisoniazid + CoA  (cytosol)
   Genes: 1235805.3.1152_48.peg

107. Isosorbide 5-Mononitrate 2-Beta-D-Glucuronide beta-glucuronidase (ISOSORBIDE_5MN_GLC_GLCAASE)
   H2O + Isosorbide 5-Mononitrate 2-Beta-D-Glucuronide → D-glucuronate + Isosorbide 5-Mononitrate  (cytosol)
   Genes: 1235805.3.1269_56.peg

108. Ketoprofen Glucuronide beta-glucuronidase (KPROFEN_GLC_GLCAASE)
   H2O + Ketoprofen Glucuronide → D-glucuronate + H+ + Ketoprofen (2-(3-Benzoylphenyl)Propionic Acid)  (cytosol)
   Genes: 1235805.3.1269_56.peg

109. Losartan-N1-glucuronide beta-glucuronidase (LSTN1GLUC_GLCAASE)
   H2O + Losartan-N1-glucuronide → D-glucuronate + H+ + Losartan  (cytosol)
   Genes: 1235805.3.1269_56.peg

110. Losartan-M4 (glucuronide derivative) beta-glucuronidase (LSTNM4_GLCAASE)
   H2O + Losartan-M4 (glucuronide derivative) → D-glucuronate + H+ + Losartan-E3174/ losartan-M6  (cytosol)
   Genes: 1235805.3.1269_56.peg

111. Losartan-N2-glucuronide / Losartan-M7 beta-glucuronidase (LSTNM7_GLCAASE)
   H2O + Losartan-N2-glucuronide / Losartan-M7 → D-glucuronate + H+ + Losartan  (cytosol)
   Genes: 1235805.3.1269_56.peg

112. Midazolam-glucuronide beta-glucuronidase (MDZGLC_GLCAASE)
   H2O + Midazolam-Glucuronide → D-glucuronate + H+ + Midazolam  (cytosol)
   Genes: 1235805.3.1269_56.peg

113. Midazolam Glucuronide beta-glucuronidase (MDZ_GLC_GLCAASE)
   H2O + Midazolam Glucuronide → D-glucuronate + Midazolam  (cytosol)
   Genes: 1235805.3.1269_56.peg

114. Misonidazole Glucuronide beta-glucuronidase (MISO_GLC_GLCAASE)
   H2O + Misonidazole Glucuronide → D-glucuronate + Misonidazole  (cytosol)
   Genes: 1235805.3.1269_56.peg

115. Morphine 3-Glucuronide beta-glucuronidase (MRPHN_3GLC_GLCAASE)
   H2O + Morphine 3-Glucuronide → D-glucuronate + H+ + Morphine  (cytosol)
   Genes: 1235805.3.1269_56.peg

116. Morphine 6-Glucuronide beta-glucuronidase (MRPHN_6GLC_GLCAASE)
   H2O + Morphine 6-Glucuronide → D-glucuronate + H+ + Morphine  (cytosol)
   Genes: 1235805.3.1269_56.peg

117. Metronidazole Beta-D-Glucuronide beta-glucuronidase (MTZ_GLC_GLCAASE)
   H2O + Metronidazole Beta-D-Glucuronide → D-glucuronate + Metronidazole  (cytosol)
   Genes: 1235805.3.1269_56.peg

118. Nisoldipine (M5) Glucuronide beta-glucuronidase (NSLDP_M5_GLC_GLCAASE)
   H2O + Nisoldipine (M5) Glucuronide → D-glucuronate + H+ + Nisoldipine (M5)  (cytosol)
   Genes: 1235805.3.1269_56.peg

119. Norverapamil Glucuronide beta-glucuronidase (NVERP_GLC_GLCAASE)
   H2O + H+ + Norverapamil Glucuronide → D-glucuronate + Norverapamil  (cytosol)
   Genes: 1235805.3.1269_56.peg

120. beta-glucuronidase reaction product export Norverapamil, periplasmatic (NVERPtepp)
   Norverapamil [cytosol] → Norverapamil [periplasm]

121. N-Hydroxylated Phenacetin Glucuronide beta-glucuronidase (N_OH_PHTN_GLC_GLCAASE)
   N-Hydroxylated Phenacetin Glucuronide + H2O → N-Hydroxylated Phenacetin + D-glucuronate  (cytosol)
   Genes: 1235805.3.1269_56.peg

122. O-Desmethylepigalantamine Glucuronide beta-glucuronidase (ODSM_EGLTMN_GLC_GLCAASE)
   H2O + O-Desmethylepigalantamine Glucuronide → D-glucuronate + O-Desmethylepigalantamine  (cytosol)
   Genes: 1235805.3.1269_56.peg

123. O-Desmethylgalantamine Glucuronide beta-glucuronidase (ODSM_GLTMN_GLC_GLCAASE)
   H2O + O-Desmethylgalantamine Glucuronide → D-glucuronate + O-Desmethylgalantamine  (cytosol)
   Genes: 1235805.3.1269_56.peg

124. Etravarine Monohydroxylated Glucuronide (M7) beta-glucuronidase (OH_ETR_GLC_GLCAASE)
   H2O + Etravarine Monohydroxylated Glucuronide (M7) → D-glucuronate + H+ + Etravarine Monohydroxylated (M1, M2, M3)  (cytosol)
   Genes: 1235805.3.1269_56.peg

125. Phenobarbital O-Glucuronide beta-glucuronidase (OH_PBL_GLC_GLCAASE)
   H2O + Phenobarbital O-Glucuronide → D-glucuronate + P-Hydroxyphenobarbital  (cytosol)
   Genes: 1235805.3.1269_56.peg

126. 3-(3-Hydroxyphenyl)Propionate Glucuronide beta-glucuronidase (PHPPA_GLC_GLCAASE)
   H2O + 3-(3-Hydroxyphenyl)Propionate Glucuronide → D-glucuronate + p-hydroxyphenylpropionic acid  (cytosol)
   Genes: 1235805.3.1269_56.peg

127. Phenacetin Glucuronide beta-glucuronidase (PHTN_GLC_GLCAASE)
   H2O + Phenacetin Glucuronide → N-Hydroxylated Phenacetin + D-glucuronate  (cytosol)
   Genes: 1235805.3.1269_56.peg

128. Probenecid Acyl Beta-D-Glucuronide beta-glucuronidase (PROB_GLC_GLCAASE)
   H2O + Probenecid Acyl Beta-D-Glucuronide → D-glucuronate + H+ + Probenecid  (cytosol)
   Genes: 1235805.3.1269_56.peg

129. Prontosil Glucuronide beta-glucuronidase (PRONT_GLC_GLCAASE)
   H2O + Prontosil Glucuronide → D-glucuronate + Prontosil  (cytosol)
   Genes: 1235805.3.1269_56.peg

130. Propranolol Glucuronide beta-glucuronidase (PROPL_GLC_GLCAASE)
   H2O + Propranolol Glucuronide → D-glucuronate + Propranolol  (cytosol)
   Genes: 1235805.3.1269_56.peg

131. Paroxetine Mii Glucuronide beta-glucuronidase (PRX_MII_GLC_GLCAASE)
   H2O + Paroxetine Mii Glucuronide → D-glucuronate + H+ + Paroxetine Mii  (cytosol)
   Genes: 1235805.3.1269_56.peg

132. Paroxetine Mi Glucuronide beta-glucuronidase (PRX_MI_GLC_GLCAASE)
   H2O + Paroxetine Mi Glucuronide → D-glucuronate + H+ + Paroxetine Mi  (cytosol)
   Genes: 1235805.3.1269_56.peg

133. pitavastatin-glucuronide beta-glucuronidase (PTVSTGLUC_GLCAASE)
   2 H2O + pitavastatin-glucuronide → 2 D-glucuronate + 2 H+ + pitavastatin  (cytosol)
   Genes: 1235805.3.1269_56.peg

134. pravastatin glucuronide beta-glucuronidase (PVSGLUC_GLCAASE)
   H2O + pravastatin glucuronide → D-glucuronate + pravastatin  (cytosol)
   Genes: 1235805.3.1269_56.peg

135. Lactam N-Glucuronide Of R406 beta-glucuronidase (R406_GLC_GLCAASE)
   H2O + Lactam N-Glucuronide Of R406 → D-glucuronate + H+ + R406  (cytosol)
   Genes: 1235805.3.1269_56.peg

136. Glucuronide R529 beta-glucuronidase (R529_GLC_GLCAASE)
   H2O + Glucuronide R529 → D-glucuronate + H+ + R529  (cytosol)
   Genes: 1235805.3.1269_56.peg

137. Regorafenib-glucuronide beta-glucuronidase (REGFNB_GLC_GLCAASE)
   H2O + regorafenib-N-ß-glucuronide → D-glucuronate + H+ + Regorafenib  (cytosol)
   Genes: 1235805.3.1269_56.peg

138. Repaglinide Acyl-Beta-D-Glucuronide beta-glucuronidase (REP_GLC_GLCAASE)
   H2O + Repaglinide Acyl-Beta-D-Glucuronide → D-glucuronate + H+ + Repaglinide  (cytosol)
   Genes: 1235805.3.1269_56.peg

139. SKF 104557 Carbamyl Glucuronide beta-glucuronidase (RPN_104557_CB_GLC_GLCAASE)
   H2O + SKF 104557 Carbamyl Glucuronide → CO2 + D-glucuronate + H+ + SKF 104557 (N-Despropyl Ropinirole)  (cytosol)
   Genes: 1235805.3.1269_56.peg

140. SKF 96990 Glucuronide beta-glucuronidase (RPN_96990_GLC_GLCAASE)
   H2O + SKF 96990 Glucuronide → D-glucuronate + SKF 96990  (cytosol)
   Genes: 1235805.3.1269_56.peg

141. SKF 89124 Glucuronide beta-glucuronidase (RPN_OH_GLC_GLCAASE)
   H2O + SKF 89124 Glucuronide → D-glucuronate + Hydroxy Ropinirole  (cytosol)
   Genes: 1235805.3.1269_56.peg

142. rosuvastatin-glucuronide beta-glucuronidase (RSVGLUC_GLCAASE)
   2 H2O + rosuvastatin-glucuronide → 2 D-glucuronate + 2 H+ + rosuvastatin  (cytosol)
   Genes: 1235805.3.1269_56.peg

143. R-6-Hydroxywarfarin Glucuronate beta-glucuronidase (R_6OH_WARF_GLC_GLCAASE)
   R-6-Hydroxywarfarin Glucuronate + H2O → R-6-Hydroxywarfarin + D-glucuronate + 2 H+  (cytosol)
   Genes: 1235805.3.1269_56.peg

144. R-7-Hydroxy Warfarin Glucuronate beta-glucuronidase (R_7OH_WARF_GLC_GLCAASE)
   R-7-Hydroxy Warfarin Glucuronate + H2O → R-7-Hydroxywarfarin + D-glucuronate + 2 H+  (cytosol)
   Genes: 1235805.3.1269_56.peg

145. R-8-Hydroxywarfarin Glucuronate beta-glucuronidase (R_8OH_WARF_GLC_GLCAASE)
   R-8-Hydroxywarfarin Glucuronate + H2O → R-8-Hydroxywarfarin + D-glucuronate + 2 H+  (cytosol)
   Genes: 1235805.3.1269_56.peg

146. SCH 488128 beta-glucuronidase (SCH_488128_GLCAASE)
   H2O + SCH 488128 → Ezetimibe + D-glucuronate  (cytosol)
   Genes: 1235805.3.1269_56.peg

147. SCH 57871 Glucuronide beta-glucuronidase (SCH_57871_GLC_GLCAASE)
   H2O + SCH 57871 Glucuronide → D-glucuronate + SCH 57871  (cytosol)
   Genes: 1235805.3.1269_56.peg

148. Selenate reductase (2-demethylmenaquinone), periplasmatic (SELRdmqpp)
   2-Demethylmenaquinol 8 [cytosol] + selenate [periplasm] → 2-Demethylmenaquinone 8 [cytosol] + H2O [periplasm] + selenite [periplasm]

149. Selenate reductase (Menaquinol), periplasmatic (SELRmqpp)
   Menaquinol 8 [cytosol] + selenate [periplasm] → H2O [periplasm] + Menaquinone 8 [cytosol] + selenite [periplasm]

150. Nw 1689 Acyl Glucuronide beta-glucuronidase (SFND_1689_GLC_GLCAASE)
   H2O + Nw 1689 Acyl Glucuronide → D-glucuronate + H+ + Nw 1689 (N-Dealkylated Safinamide)  (cytosol)
   Genes: 1235805.3.1269_56.peg

151. Sulfathiazole Glucuronide beta-glucuronidase (SFTZ_GLC_GLCAASE)
   H2O + Sulfathiazole Glucuronide → D-glucuronate + Sulfathiazole  (cytosol)
   Genes: 1235805.3.1269_56.peg

152. simvastatin-acyl-glucuronide beta-glucuronidase (SIMVGLUC_GLCAASE)
   H2O + simvastatin-acyl-glucuronide → D-glucuronate + H+ + simvastatin dihydroxy acid form  (cytosol)
   Genes: 1235805.3.1269_56.peg

153. 2-Sulfamoylacetylphenol Glucuronide beta-glucuronidase (SMAP_GLC_GLCAASE)
   H2O + 2-Sulfamoylacetylphenol Glucuronide → D-glucuronate + H+ + 2-Sulfamoylacetylphenol  (cytosol)
   Genes: 1235805.3.1269_56.peg

154. SN38 glucuronide beta-glucuronidase (SN38G_GLCAASE)
   H2O + SN38 glucuronide → D-glucuronate + H+ + SN-38  (cytosol)
   Genes: 1235805.3.1269_56.peg

155. Sulfinpyrazone Glucuronide beta-glucuronidase (SPZ_GLC_GLCAASE)
   H2O + Sulfinpyrazone Glucuronide → D-glucuronate + Sulfinpyrazone  (cytosol)
   Genes: 1235805.3.1269_56.peg

156. Sulfinpyrazone Sulfone Glucuronide beta-glucuronidase (SPZ_SFN_GLC_GLCAASE)
   H2O + Sulfinpyrazone Sulfone Glucuronide → D-glucuronate + Sulfinpyrazone Sulfone  (cytosol)
   Genes: 1235805.3.1269_56.peg

157. Sitagliptin M3 (Ether Glucuronide Conjugate Of A Hydroxylated Derivative) beta-glucuronidase (STG_M3_GLCAASE)
   H2O + Sitagliptin M3 (Ether Glucuronide Conjugate Of A Hydroxylated Derivative) → D-glucuronate + Sitagliptin  (cytosol)
   Genes: 1235805.3.1269_56.peg

158. Sitagliptin M4 (N-Carbomyl Glucuronide Conjugate) beta-glucuronidase (STG_M4_GLCAASE)
   H2O + H+ + Sitagliptin M4 (N-Carbomyl Glucuronide Conjugate) → CO2 + D-glucuronate + Sitagliptin  (cytosol)
   Genes: 1235805.3.1269_56.peg

159. S-4-Hydroxywarfarin Glucuronate beta-glucuronidase (S_4OH_WARF_GLC_GLCAASE)
   S-4-Hydroxywarfarin Glucuronate + H2O → S-4-Hydroxywarfarin + D-glucuronate + 2 H+  (cytosol)
   Genes: 1235805.3.1269_56.peg

160. S-6-Hydroxywarfarin Glucuronate beta-glucuronidase (S_6OH_WARF_GLC_GLCAASE)
   S-6-Hydroxywarfarin Glucuronate + H2O → S-6-Hydroxywarfarin + D-glucuronate + 2 H+  (cytosol)
   Genes: 1235805.3.1269_56.peg

161. N-(2-Methyl-3-Chlorophenyl)-Anthranilic Acid beta-glucuronidase (TAT_GLCAASE)
   H2O + N-(2-Methyl-3-Chlorophenyl)-Anthranilic Acid → D-glucuronate + H+ + Tolfenamic Acid  (cytosol)
   Genes: 1235805.3.1269_56.peg

162. Troglitazone Glucuronide beta-glucuronidase (TGZ_GLC_GLCAASE)
   H2O + Troglitazone Glucuronide → D-glucuronate + Troglitazone  (cytosol)
   Genes: 1235805.3.1269_56.peg

163. NAD(P) transhydrogenase, periplasmatic (THD2pp), EC 1.6.1.1
   2 H+ [periplasm] + NADH [cytosol] + NADP+ [cytosol] → 2 H+ [cytosol] + NAD+ [cytosol] + NADPH [cytosol]

164. N-(2-Hydroxymethyl-3-Chlorophenyl)-Anthranilic Acid beta-glucuronidase (TLF_A_M1_GLCAASE)
   H2O + N-(2-Hydroxymethyl-3-Chlorophenyl)-Anthranilic Acid → D-glucuronate + H+ + Tolfenamic Acid 2  (cytosol)
   Genes: 1235805.3.1269_56.peg

165. N-(2-Hydroxymethyl-3-Chloro-4-Hydroxyphenyl)-Anthranilic Acid beta-glucuronidase (TLF_A_M2_GLCAASE)
   H2O + N-(2-Hydroxymethyl-3-Chloro-4-Hydroxyphenyl)-Anthranilic Acid → D-glucuronate + H+ + Tolfenamic Acid 2A  (cytosol)
   Genes: 1235805.3.1269_56.peg

166. N-(2-Formyl-3-Chlorophenyl) Anthranilic Acid beta-glucuronidase (TLF_A_M3_GLCAASE)
   H2O + N-(2-Formyl-3-Chlorophenyl) Anthranilic Acid → D-glucuronate + H+ + Tolfenamic Acid 3  (cytosol)
   Genes: 1235805.3.1269_56.peg

167. Tolfenamic Acid M4A beta-glucuronidase (TLF_A_M4A_GLCAASE)
   H2O + Tolfenamic Acid M4A → D-glucuronate + H+ + Tolfenamic Acid 1A  (cytosol)
   Genes: 1235805.3.1269_56.peg

168. N-(2-Methyl-3- Chloro-4-Hydroxyphenyl)-Anthranilic Acid beta-glucuronidase (TLF_A_M4_GLCAASE)
   H2O + N-(2-Methyl-3- Chloro-4-Hydroxyphenyl)-Anthranilic Acid → D-glucuronate + H+ + Tolfenamic Acid 1A  (cytosol)
   Genes: 1235805.3.1269_56.peg

169. Tolfenamic Acid M5A beta-glucuronidase (TLF_A_M5A_GLCAASE)
   H2O + Tolfenamic Acid M5A → D-glucuronate + Tolfenamic Acid 1B  (cytosol)
   Genes: 1235805.3.1269_56.peg

170. Tolfenamic Acid M5B beta-glucuronidase (TLF_A_M5B_GLCAASE)
   H2O + Tolfenamic Acid M5B → D-glucuronate + N-(2-Methyl-3-Chloro-5-Hydroxyphenyl)-Anthranilic Acid  (cytosol)
   Genes: 1235805.3.1269_56.peg

171. N-(2-Methyl-3-Chloro-5-Hydroxyphenyl)-Anthranilic Acid beta-glucuronidase (TLF_A_M5_GLCAASE)
   H2O + N-(2-Methyl-3-Chloro-5-Hydroxyphenyl)-Anthranilic Acid → D-glucuronate + H+ + Tolfenamic Acid 1B  (cytosol)
   Genes: 1235805.3.1269_56.peg

172. N-(2-Carboxy-3-Chlorophenyl)-Anthranilic Acid beta-glucuronidase (TLF_A_M6_GLCAASE)
   H2O + N-(2-Carboxy-3-Chlorophenyl)-Anthranilic Acid → D-glucuronate + H+ + Tolfenamic Acid 4  (cytosol)
   Genes: 1235805.3.1269_56.peg

173. N-(2-Methyl-3-Chloro-4-Metoxyphenyl)-Anthranilic Acid beta-glucuronidase (TLF_A_M9_GLCAASE)
   H2O + N-(2-Methyl-3-Chloro-4-Metoxyphenyl)-Anthranilic Acid → D-glucuronate + H+ + Tolfenamic Acid 1X  (cytosol)
   Genes: 1235805.3.1269_56.peg

174. Telmisartan Glucuronide beta-glucuronidase (TLMS_GLC_GLCAASE)
   H2O + Telmisartan Glucuronide → D-glucuronate + H+ + Telmisartan  (cytosol)
   Genes: 1235805.3.1269_56.peg

175. Tolcapone N-Acetyl Amino Glucuronide beta-glucuronidase (TOLCP_AC_GLC_GLCAASE)
   H2O + Tolcapone N-Acetyl Amino Glucuronide → D-glucuronate + Tolcapone N-Acetyl Amino Metabolite  (cytosol)
   Genes: 1235805.3.1269_56.peg

176. Tolcapone Amine Glucuronide beta-glucuronidase (TOLCP_AM_GLC_GLCAASE)
   H2O + Tolcapone Amine Glucuronide → D-glucuronate + Tolcapone Amine Derivative  (cytosol)
   Genes: 1235805.3.1269_56.peg

177. Tolcapone 3-Beta-D-Glucuronide beta-glucuronidase (TOLCP_GLC_GLCAASE)
   H2O + Tolcapone 3-Beta-D-Glucuronide → D-glucuronate + Tolcapone  (cytosol)
   Genes: 1235805.3.1269_56.peg

178. Tempol 1-O-Glucuronide And 4-O-Glucoside beta-glucuronidase (TPNO_1GLC_4G_GLCAASE)
   H2O + Tempol 1-O-Glucuronide And 4-O-Glucoside → D-glucuronate + H+ + Tempol 4-O-Glucoside  (cytosol)
   Genes: 1235805.3.1269_56.peg

179. Tempol 4-O-Glucuronide beta-glucuronidase (TPNO_4GLC_GLCAASE)
   H2O + Tempol 4-O-Glucuronide → D-glucuronate + H+ + Tempol Hydroxylamine  (cytosol)
   Genes: 1235805.3.1269_56.peg

180. thiomethyl-sulphoxide-acetaminophen-glucuronide beta-glucuronidase (TSACMGLUC_GLCAASE)
   H2O + thiomethyl-sulphoxide-acetaminophen-glucuronide → D-glucuronate + thiomethyl-sulphoxide-conjugate-acetaminophen  (cytosol)
   Genes: 1235805.3.1269_56.peg

181. Eltrombopag M3 (Glucuronide Conjugate) beta-glucuronidase (ELTR_M3_GLCAASE)
   2 S-Adenosyl-L-homocysteine + Eltrombopag M3 (Glucuronide Conjugate) + 4 H+ + 2 NADH → 2 S-Adenosyl-L-methionine + D-glucuronate + 2 NAD+ + Sb-611855 (Intermediate Of M3)  (cytosol)
   Genes: 1235805.3.1269_56.peg

182. glucuronide-conjugate of 3-methoxy-acetaminophen beta-glucuronidase (GLC3MEACP_GLCAASE)
   S-Adenosyl-L-methionine + glucuronide-conjugate of 3-methoxy-acetaminophen + H2O → 3-methoxy-acetaminophen + S-Adenosyl-L-homocysteine + D-glucuronate + H+  (cytosol)
   Genes: 1235805.3.1269_56.peg

Genes: 1235805.3.1269_56.peg, 1235805.3.1904_36.peg, 1235805.3.1152_48.peg, 1235805.3.153.peg